2702.167 (emmamglass/bacterialvaginosis_interactions): Cysteine and methionine metabolism
Organism: Gardnerella vaginalis
15 reactions and 17 genes.
The model file names no subsystems; reactions are grouped by the subsystem or pathway that their identifiers have in BiGG, VMH, KEGG or MetaCyc, so a group may be only a fragment of its pathway.
Gene identifiers with a prefix, such as gvg:HMPREF0421_20379, appear to be sequence matches in KEGG and can belong to other species.

1. 5'-methylthioadenosine nucleosidase, EC 3.2.2.16, 3.2.2.9
   5-Methylthioadenosine + H2O <-> 5-Methylthio-D-ribose + Adenine  (cytosol)
   Genes: gvg:HMPREF0421_20379 or gvh:HMPREF9231_1204

2. S-Adenosyl-L-homocysteine homocysteinylribohydrolase, EC 3.2.2.9
   H2O + S-Adenosyl-homocysteine <-> S-Ribosylhomocysteine + Adenine  (cytosol)
   Genes: gvg:HMPREF0421_20379 or gvh:HMPREF9231_1204

3. S-(5-deoxy-D-ribos-5-yl)-L-homocysteine homocysteine-lyase[(4S)-4,5-dihydroxypentan-2,3-dione-forming], EC 4.4.1.21
   S-Ribosylhomocysteine -> N-(3-Oxododecanoyl)homoserine lactone + Homocysteine  (cytosol)
   Genes: gvg:HMPREF0421_20913

4. 5-Methyltetrahydrofolate:L-homocysteine S-methyltransferase, EC 2.1.1.13
   5-Methyltetrahydrofolate + Homocysteine <-> L-Methionine + Tetrahydrofolate  (cytosol)
   Genes: daa:AKL17_2636

5. Methionine Adenosyltransferase, EC 2.5.1.6
   H2O + ATP + L-Methionine -> Phosphate + PPi + S-Adenosyl-L-methionine + H+  (cytosol)
   Genes: gvh:HMPREF9231_0802

6. DNA (cytosine-5-)-methyltransferase, EC 2.1.1.37
   DNA cytosine + S-Adenosyl-L-methionine <-> DNA 5-methylcytosine + S-Adenosyl-homocysteine + H+  (cytosol)
   Genes: plh:VT85_23895 or lah:LA20533_00435

7. ADENOSYLHOMOCYSTEINASE-RXN, EC 3.3.1.1
   H2O + S-Adenosyl-homocysteine <-> Homocysteine + Adenosine  (cytosol)
   Genes: gvh:HMPREF9231_1173

8. 5-Methyltetrahydropteroyltriglutamate---Homocysteine S-Methyltransferase, EC 2.1.1.14
   Homocysteine + 5-Methyltetrahydropteroyltri-L-glutamate -> L-Methionine + Tetrahydropteroyltri-L-glutamate  (cytosol)
   Genes: gvh:HMPREF9231_0819

9. Serine Acetyltransferase, EC 2.3.1.30
   Acetyl-CoA + L-Serine <-> CoA + O-Acetyl-L-serine  (cytosol)
   Genes: mpl:Mpal_1220 or gvg:HMPREF0421_21032

10. Cysteine Synthase, EC 2.5.1.47, 2.5.1.65
   H2S + O-Acetyl-L-serine -> Acetate + L-Cysteine  (cytosol)
   Genes: gvg:HMPREF0421_21031 or pfla:Pflav_073950

11. CGT, EC 2.6.1.1, 2.6.1.3
   L-Glutamate + Mercaptopyruvate <-> 2-Oxoglutarate + L-Cysteine  (cytosol)
   Genes: gvg:HMPREF0421_20325

12. L-Cysteate:2-oxoglutarate aminotransferase, EC 2.6.1.1
   L-Cysteate + 2-Oxoglutarate <-> 3-Sulfopyruvate + L-Glutamate  (cytosol)
   Genes: gvg:HMPREF0421_20325

13. 3-Sulfino-L-Alanine:2-Oxoglutarate Aminotransferase, EC 2.6.1.1
   3-Sulfinoalanine + 2-Oxoglutarate <-> 3-Sulfinopyruvate + L-Glutamate  (cytosol)
   Genes: gvg:HMPREF0421_20325

14. L-Serine hydro-lyase (deaminating), EC 4.3.1.17
   L-Serine <-> Dehydroalanine + H2O  (cytosol)
   Genes: gvg:HMPREF0421_20456

15. 3-Mercaptolactate:NAD+ oxidoreductase, EC 1.1.1.27
   3-Mercaptolactate + NAD <-> Mercaptopyruvate + NADH + H+  (cytosol)
   Genes: gva:HMPREF0424_0663 or gvg:HMPREF0421_20527